One subsystem of AGORA2 Clostridium clostridioforme 2 1 49FAA, a genome-scale metabolic model of Clostridium clostridioforme 2 1 49FAA, version 2.01: 23 reactions and 28 genes.

reaction | equation | compartment | EC | gene rule | PMID
L-aspartate oxidase | L-aspartate + H2O + O2 => Hydrogen peroxide + Ammonium + Oxaloacetate | cytosol | 1.4.3.16 | WP_002583525.1 or HMPREF9467_RS05950 | -
L-aspartate oxidase | L-aspartate + NAD+ => 2 H+ + Iminoaspartate + NADH | cytosol | 1.4.3.16 | HMPREF9467_RS10695 | -
quinolinate synthase | Dihydroxyacetone phosphate + Iminoaspartate => 2 H2O + phosphate + quinolinate(2-) | cytosol | 4.1.99.- | 742735.4.1193.peg | -
Nicotinate-Nucleotide Diphosphorylase (Carboxylating) | 2 H+ + 5-Phospho-alpha-D-ribose 1-diphosphate + quinolinate(2-) => CO2 + Nicotinate D-ribonucleotide + Diphosphate | cytosol | 2.4.2.19 | 742735.4.1191.peg | -
Nicotinate-Nucleotide Adenylyltransferase | ATP + H+ + Nicotinate D-ribonucleotide => Deamino-NAD+ + Diphosphate | cytosol | 2.7.7.1, 2.7.7.18 | 742735.4.5207.peg | -
NAD synthase (nh3) | ATP + Deamino-NAD+ + Ammonium => AMP + H+ + NAD+ + Diphosphate | cytosol | 6.3.1.5, 6.3.5.1 | 742735.4.3526.peg | -
NAD Synthase (Glutamine-Hydrolysing) | ATP + Deamino-NAD+ + L-glutamine + H2O => AMP + L-glutamate + H+ + NAD+ + Diphosphate | cytosol | 6.3.5.1 | HMPREF9467_RS16940 or WP_002595552.1 | -
Nicotinate-nucleotide dimethylbenzimidazole phosphoribosyltransferase | 5,6-Dimethylbenzimidazole + Nicotinate D-ribonucleotide => N1-(5-Phospho-alpha-D-ribosyl)-5,6-dimethylbenzimidazole + H+ + Nicotinate | cytosol | 2.4.2.21 | HMPREF9467_RS04925 or WP_002583733.1 | -
NAPRTase | H+ + Nicotinate + 5-Phospho-alpha-D-ribose 1-diphosphate => Nicotinate D-ribonucleotide + Diphosphate | cytosol | 2.4.2.11 | WP_002587628.1 or HMPREF9467_RS16790 | -
Nicotinate D-Ribonucleotide Phosphohydrolase | H2O + Nicotinate D-ribonucleotide => Nicotinate D-ribonucleoside + phosphate | cytosol | 3.1.3.-, 3.1.3.5 | HMPREF9467_RS23330 | -
nucleotide phosphatase | H+ + Nicotinate + alpha-D-Ribose 1-phosphate <=> Nicotinate D-ribonucleoside + phosphate | cytosol | 2.4.2.1 | (HMPREF9467_RS18315 or HMPREF9467_RS13345 or HMPREF9467_RS03365) or (WP_002583314.1 or WP_002586810.1) | -
L-aspartate oxidase | L-aspartate + Fumarate => H+ + Iminoaspartate + Succinate | cytosol | 1.4.3.16 | - | -
L-aspartate oxidase | L-aspartate + O2 => Hydrogen peroxide + H+ + Iminoaspartate | cytosol | 1.4.3.16 | 742735.4.1192.peg | -
Aldehyde:Oxygen Oxidoreductase | 1-methylnicotinamide + H2O + O2 => N1-Methyl-4-Pyridone-5-Carboxamide + Hydrogen peroxide + H+ | cytosol | 1.2.3.1 | WP_002593246.1 | -
Aldehyde:Oxygen Oxidoreductase | 1-methylnicotinamide + H2O + O2 => N1-Methyl-2-Pyridone-5-Carboxamide + Hydrogen peroxide + H+ | cytosol | 1.2.3.1 | WP_002593246.1 | -
L-aspartate:nad[c]P+ oxidoreductase (deaminating) | L-aspartate + NADP+ => 2 H+ + Iminoaspartate + NADPH | cytosol | 1.4.1.21 | HMPREF9467_RS10695 | -
NAD Kinase | ATP + NAD+ => ADP + H+ + NADP+ | cytosol | 2.7.1.23 | HMPREF9467_RS00225 | -
NAD kinase (dTTP) | dTTP + NAD+ => dTDP + H+ + NADP+ | cytosol | 2.7.1.23 | HMPREF9467_RS00225 | -
nicotinamide-nucleotide adenylyltransferase | ATP + H+ + NMN => NAD+ + Diphosphate | cytosol | 2.7.7.1, 2.7.7.18 | WP_002587322.1 or HMPREF9467_RS24910 | -
NMN phosphatase | ADP + H+ + NMN => ATP + N-Ribosylnicotinamide | cytosol | 3.1.3.2 | HMPREF9467_RS23945 | -
Purine-Nucleoside Phosphorylase | phosphate + N-Ribosylnicotinamide <=> H+ + Nicotinamide + alpha-D-Ribose 1-phosphate | cytosol | 2.4.2.-, 2.4.2.1 | (HMPREF9467_RS03365 or HMPREF9467_RS13345 or HMPREF9467_RS18315) or HMPREF9467_RS16030 or (WP_002586810.1 or WP_002583314.1) | -
nicotinamidase | H2O + Nicotinamide => Nicotinate + Ammonium | cytosol | 3.5.1.19 | HMPREF9467_RS16370 | -
NADH peroxidase | Hydrogen peroxide + H+ + NADH => 2 H2O + NAD+ | cytosol | - | HMPREF9467_RS02885 or HMPREF9467_RS02885 | -

Subsystem: NAD metabolism